A KEGG organism pathway
Organism: Francisella tularensis subsp. holarctica OSU18 (Prokaryotes > Bacteria > other Gammaproteobacteria > Francisella)
Derived from the reference map by orthology, which does not show that the pathway is active here.

Reactions
D-Glucose 1-phosphate => dTDP-glucose. dTTP + D-Glucose 1-phosphate <=> Diphosphate + dTDP-glucose (R02328, EC 2.7.7.24). Catalysed by glucose-1-phosphate thymidylyltransferase: FTH_0605.
D-Glucose 1-phosphate <=> D-Glucose 6-phosphate (R08639, EC 5.4.2.2). Catalysed by phosphoglucomutase: pgm (FTH_0482).
1D-myo-Inositol 3-phosphate => myo-Inositol. 1D-myo-Inositol 3-phosphate + H2O <=> myo-Inositol + Orthophosphate (R01187, EC 3.1.3.25). Catalysed by myo-inositol-1(or 4)-monophosphatase: suhB (FTH_1107).
D-Glucose => D-Glucose 6-phosphate. ATP + D-Glucose <=> ADP + D-Glucose 6-phosphate (R00299, EC 2.7.1.2). Catalysed by glucokinase: glk (FTH_0396); glucokinase: FTH_1480, FTH_1250.

The pathway described above: Streptomycin biosynthesis - Francisella tularensis subsp. holarctica OSU18
KEGG pathway fth00521
Class: Metabolism > Biosynthesis of other secondary metabolites

Streptomycin is an aminocyclitol-aminoglycoside antibiotic produced by Streptomyces griseus. Streptomycin consists of aminocyclitol (streptidine), 6-deoxyhexose (streptose), and N-methyl-L-glucosamine moieties, which are formed by independent biosynthetic pathways. All of the moieties are derived from D-glucose. The streptidine moiety is synthesized via myo-inositol, which is then oxidized at C-1 and transaminated to give scyllo-inosamine. After phosphorylation, the compound is transamidinated by arginine. The same procedure is repeated at the C-3 position. The streptose moiety is made from D-glucose via a dTDP-glucose pathway. The exact biosynthetic route for the N-methyl-L-glucosamine moiety is unknown, though the biosynthetic gene cluster have been proposed.
